One subsystem of AGORA2 Escherichia coli APEC O1, a genome-scale metabolic model of Escherichia coli APEC O1, version 2.01: 12 reactions and 23 genes.

1. D-Glutamate hydro-lyase (cyclizing)
   D-Glutamate <=> 5-Oxo-D-proline + H2O  (cytosol)
   Genes: APECO1_RS14725

2. glutamate racemase, EC 5.1.1.3
   D-Glutamate <=> L-glutamate  (cytosol)
   Genes: 405955.13.4444.peg

3. 4-aminobutyrate transaminase, EC 2.6.1.19
   4-Aminobutanoate + 2-Oxoglutarate <=> L-glutamate + Succinic semialdehyde  (cytosol)
   Genes: APECO1_RS15160

4. L-Alanine Transaminase, EC 2.6.1.2
   2-Oxoglutarate + L-alanine <=> L-glutamate + Pyruvate  (cytosol)
   Genes: 405955.13.2513.peg

5. ATP:L-glutamate 1-phosphotransferase
   ATP + L-glutamate + H+ <=> ADP + L-Glutamyl 1-phosphate  (cytosol)
   Genes: WP_000111269.1 or APECO1_RS16565

6. Glutamine Synthetase, EC 6.3.1.2
   ATP + L-glutamate + Ammonium => ADP + L-glutamine + H+ + phosphate  (cytosol)
   Genes: 405955.13.4337_18.peg

7. glutaminase, EC 1.4.1.13, 1.4.7.1, 3.5.1.2, 3.5.1.38, 4.3.3.6, 6.3.4.2, 6.3.5.2, 6.3.5.4, 6.3.5.5
   L-glutamine + H2O => L-glutamate + Ammonium  (cytosol)
   Genes: 405955.13.1637.peg or 405955.13.492.peg

8. Glutamate Decarboxylase, EC 4.1.1.15
   L-glutamate + H+ => 4-Aminobutanoate + CO2  (cytosol)
   Genes: (WP_000384153.1_A or WP_000384153.1_B or APECO1_RS08230 or APECO1_RS20160) or (WP_000978670.1 or WP_001295380.1 or WP_000671170.1 or APECO1_RS24000)

9. L-Glutamate:NADP+ oxidoreductase (transaminating), EC 1.4.1.13
   2 L-glutamate + NADP+ <=> 2-Oxoglutarate + L-glutamine + H+ + NADPH  (cytosol)
   Genes: APECO1_RS18510 and (APECO1_RS18515 or APECO1_RS14785)

10. glutamate synthase (NADH2), EC 1.4.1.13
   2-Oxoglutarate + L-glutamine + H+ + NADH => 2 L-glutamate + NAD+  (cytosol)
   Genes: 405955.13.3631_1.peg or 405955.13.3632_2.peg

11. 1-pyrroline-5-carboxylate dehydrogenase, EC 1.5.1.12
   1-Pyrroline-5-carboxylate + 2 H2O + NAD+ => L-glutamate + H+ + NADH  (cytosol)
   Genes: APECO1_RS05130

12. 1-pyrroline-5-carboxylate dehydrogenase, EC 1.5.1.12
   L-Glutamate 5-semialdehyde + H2O + NAD+ => L-glutamate + 2 H+ + NADH  (cytosol)
   Genes: APECO1_RS05130

Subsystem: Glutamate metabolism